Peptide metabolism in Cutibacterium acnes SK182
Subsystem of AGORA2 Cutibacterium acnes SK182, a genome-scale metabolic model of Cutibacterium acnes SK182, version 2.01. It holds 18 reactions and 5 genes.

- L-alanyl-L-aspartate + H2O ⇌ L-alanine + L-aspartate in the cytosol. Hydrolysis of L-alanyl-L-aspartate (EC 3.4.11.23), encoded by (HMPREF9205_RS09565 or HMPREF9205_RS05370) or HMPREF9205_RS09430 or (HMPREF9205_RS01840 or HMPREF9205_RS01835) or (HMPREF9205_RS01835 or HMPREF9205_RS01840).
- L-alanyl-L-glutamine + H2O ⇌ L-alanine + L-glutamine in the cytosol. Hydrolysis of L-alanyl-L-glutamine (EC 3.4.11.23), encoded by (HMPREF9205_RS05370 or HMPREF9205_RS09565) or HMPREF9205_RS09430 or (HMPREF9205_RS01835 or HMPREF9205_RS01840) or (HMPREF9205_RS01835 or HMPREF9205_RS01840).
- L-alanyl-L-glutamate + H2O ⇌ L-alanine + L-glutamate in the cytosol. Hydrolysis of L-alanyl-L-glutamate (EC 3.4.11.23), encoded by (HMPREF9205_RS05370 or HMPREF9205_RS09565) or HMPREF9205_RS09430 or (HMPREF9205_RS01835 or HMPREF9205_RS01840) or (HMPREF9205_RS01840 or HMPREF9205_RS01835).
- L-alanylglycine + H2O ⇌ L-alanine + Glycine in the cytosol. Hydrolysis of L-alanylglycine (EC 3.4.11.23), encoded by (HMPREF9205_RS05370 or HMPREF9205_RS09565) or HMPREF9205_RS09430 or (HMPREF9205_RS01840 or HMPREF9205_RS01835) or (HMPREF9205_RS01840 or HMPREF9205_RS01835).
- L-alanyl-L-histidine + H2O ⇌ L-alanine + L-histidine in the cytosol. Hydrolysis of L-alanyl-L-histidine (EC 3.4.11.23), encoded by (HMPREF9205_RS05370 or HMPREF9205_RS09565) or HMPREF9205_RS09430 or (HMPREF9205_RS01835 or HMPREF9205_RS01840) or (HMPREF9205_RS01835 or HMPREF9205_RS01840).
- L-alanyl-L-leucine + H2O ⇌ L-alanine + L-leucine in the cytosol. Hydrolysis of L-alanyl-L-leucine (EC 3.4.11.23), encoded by (HMPREF9205_RS09565 or HMPREF9205_RS05370) or HMPREF9205_RS09430 or (HMPREF9205_RS01835 or HMPREF9205_RS01840) or (HMPREF9205_RS01840 or HMPREF9205_RS01835).
- L-alanyl-L-threonine + H2O ⇌ L-alanine + L-threonine in the cytosol. Hydrolysis of L-alanyl-L-threonine (EC 3.4.11.23), encoded by (HMPREF9205_RS09565 or HMPREF9205_RS05370) or HMPREF9205_RS09430 or (HMPREF9205_RS01840 or HMPREF9205_RS01835) or (HMPREF9205_RS01835 or HMPREF9205_RS01840).
- H2O + L-methionyl-L-alanine ⇌ L-alanine + L-methionine in the cytosol. Hydrolysis of L-methionyl-L-alanine (EC 3.4.11.23), encoded by (HMPREF9205_RS05370 or HMPREF9205_RS09565) or HMPREF9205_RS09430 or (HMPREF9205_RS01835 or HMPREF9205_RS01840) or (HMPREF9205_RS01835 or HMPREF9205_RS01840).
- Glycyl-L-methionine + H2O ⇌ Glycine + L-methionine in the cytosol. Hydrolysis of Glycyl-L-methionine (EC 3.4.11.23), encoded by (HMPREF9205_RS09565 or HMPREF9205_RS05370) or HMPREF9205_RS09430 or (HMPREF9205_RS01835 or HMPREF9205_RS01840) or (HMPREF9205_RS01840 or HMPREF9205_RS01835).
- Glycyl-L-asparagine + H2O ⇌ L-asparagine + Glycine in the cytosol. Hydrolysis of Glycyl-L-asparagine (EC 3.4.11.23), encoded by (HMPREF9205_RS09565 or HMPREF9205_RS05370) or HMPREF9205_RS09430 or (HMPREF9205_RS01835 or HMPREF9205_RS01840) or (HMPREF9205_RS01840 or HMPREF9205_RS01835).
- Glycyl-L-aspartate + H2O ⇌ L-aspartate + Glycine in the cytosol. Hydrolysis of Glycyl-L-aspartate (EC 3.4.11.23), encoded by (HMPREF9205_RS09565 or HMPREF9205_RS05370) or HMPREF9205_RS09430 or (HMPREF9205_RS01840 or HMPREF9205_RS01835) or (HMPREF9205_RS01840 or HMPREF9205_RS01835).
- Glycyl-L-glutamine + H2O ⇌ L-glutamine + Glycine in the cytosol. Hydrolysis of Glycyl-L-glutamine (EC 3.4.11.23), encoded by (HMPREF9205_RS05370 or HMPREF9205_RS09565) or HMPREF9205_RS09430 or (HMPREF9205_RS01840 or HMPREF9205_RS01835) or (HMPREF9205_RS01840 or HMPREF9205_RS01835).
- Glycyl-L-glutamate + H2O ⇌ L-glutamate + Glycine in the cytosol. Hydrolysis of Glycyl-L-glutamate (EC 3.4.11.23), encoded by (HMPREF9205_RS05370 or HMPREF9205_RS09565) or HMPREF9205_RS09430 or (HMPREF9205_RS01840 or HMPREF9205_RS01835) or (HMPREF9205_RS01840 or HMPREF9205_RS01835).
- Glycylleucine + H2O ⇌ Glycine + L-leucine in the cytosol. Hydrolysis of Glycylleucine (EC 3.4.11.2), encoded by (HMPREF9205_RS09565 or HMPREF9205_RS05370) or HMPREF9205_RS09430 or (HMPREF9205_RS01840 or HMPREF9205_RS01835) or (HMPREF9205_RS01840 or HMPREF9205_RS01835).
- Glycylphenylalanine + H2O ⇌ Glycine + L-phenylalanine in the cytosol. Hydrolysis of Glycylphenylalanine (EC 3.4.11.2), encoded by (HMPREF9205_RS05370 or HMPREF9205_RS09565) or HMPREF9205_RS09430 or (HMPREF9205_RS01835 or HMPREF9205_RS01840) or (HMPREF9205_RS01835 or HMPREF9205_RS01840).
- Glycylproline + H2O ⇌ Glycine + L-proline in the cytosol. Hydrolysis of Prolylglycine (EC 3.4.13.18), encoded by (HMPREF9205_RS05370 or HMPREF9205_RS09565) or HMPREF9205_RS09430 or (HMPREF9205_RS01840 or HMPREF9205_RS01835) or (HMPREF9205_RS01835 or HMPREF9205_RS01840).
- Glycyl-L-tyrosine + H2O ⇌ Glycine + L-tyrosine in the cytosol. Hydrolysis of Glycyl-L-tyrosine (EC 3.4.11.23), encoded by (HMPREF9205_RS05370 or HMPREF9205_RS09565) or HMPREF9205_RS09430 or (HMPREF9205_RS01840 or HMPREF9205_RS01835) or (HMPREF9205_RS01835 or HMPREF9205_RS01840).
- Gly-Cys + H2O → L-cysteine + Glycine in the cytosol. Gly-Cys aminopeptidase, encoded by (HMPREF9205_RS05370 or HMPREF9205_RS09565) or HMPREF9205_RS09430 or (HMPREF9205_RS01840 or HMPREF9205_RS01835) or (HMPREF9205_RS01840 or HMPREF9205_RS01835).

Genes: HMPREF9205_RS09565, HMPREF9205_RS05370, HMPREF9205_RS09430, HMPREF9205_RS01840, HMPREF9205_RS01835